Purine metabolism in an organism or community that the file does not name
Subsystem of SRR9206143.asm1 (Gibbons-Lab/2021_microbiome_course_data), a genome-scale metabolic model of an organism or community that the file does not name. It holds 11 reactions and 7 genes.
The model file names no subsystems; reactions are grouped by the subsystem or pathway that their identifiers have in BiGG, VMH, KEGG or MetaCyc, so a group may be only a fragment of its pathway.

- DGDP + H+ + Phosphoenolpyruvate => DGTP + Pyruvate in the cytosol. DGTP:pyruvate 2-O-phosphotransferase, cytosol (EC 2.7.1.40), encoded by k141_53_140.
- ATP + Reduced FMN => DATP + FMN C17H19N4O9P + H2O in the cytosol. ANTDR, encoded by k141_67_48.
- ADP + ATP + 4 H+ => P1,P3-Bis(5-adenosyl) triphosphate + Diphosphate in the cytosol. AP3S, encoded by k141_63_49.
- H2O + P1,P3-Bis(5-adenosyl) triphosphate => ADP + AMP + 5 H+ in the cytosol. TPHAP, no gene assigned.
- Allantoate + H2O <=> (-)-Ureidoglycolate + Urea in the cytosol. ATAH_1, no gene assigned.
- ATP + Deoxyguanosine => ADP + DGMP + H+ in the cytosol. Deoxyguanosine kinase (EC 2.7.1.113, 2.7.1.145, 2.7.1.74), encoded by k141_67_32.
- ATP + GTP + 6 H+ => AMP + PppGpp in the cytosol. GDPDPKE, encoded by k141_91_9.
- H2O + PppGpp => GTP + 7 H+ + Diphosphate in the cytosol. PPGPPDPE, encoded by k141_91_9.
- ATP + IDP <=> ADP + ITP in the cytosol. Nucleoside diphosphate kinase  ATPIDP (EC 2.7.4.6), encoded by k141_31_48 or k141_42_30.
- Reduced FMN + GTP => DGTP + FMN C17H19N4O9P + H2O in the cytosol. RNTR2_2, encoded by k141_67_48.
- DADP + H+ + Phosphoenolpyruvate => DATP + Pyruvate in the cytosol. DATP:pyruvate O2-phosphotransferase Purine metabolism EC:2.7.1.40, encoded by k141_53_140.